Other glycan degradation - Escherichia coli O6:K15:H31 536 (UPEC)
KEGG pathway ecp00511
Organism: Escherichia coli O6:K15:H31 536 (UPEC) (Prokaryotes > Bacteria > Enterobacteria > Escherichia)
Projected from a reference pathway through KEGG orthologs, so not all of it need apply to this organism.
Class: Metabolism > Glycan biosynthesis and metabolism

Genes:
- ECP_0417: beta-galactosidase [K01190; EC 3.2.1.23]
- ECP_3167: evolved beta-galactosidase alpha-subunit [K12111; EC 3.2.1.23]
- ECP_3168: evolved beta-galactosidase beta-subunit [K12112]
